# Cardiolipin Biosynthesis CL(18:1(9Z)/20:4(5Z,8Z,11Z,14Z)/22:6(4Z,7Z,10Z,13Z,16Z,19Z)/18:1(9Z)) (SMP0079357, PW080373)

Organism: Bos taurus
Category: Metabolic
Propagated by homology from PW030036

## Summary
Cardiolipin (CL) is an important component of the inner mitochondrial membrane where it constitutes about 20% of the total lipid composition. It is essential for the optimal function of numerous enzymes that are involved in mitochondrial energy metabolism. (Wikipedia) Cardiolipin biosynthesis occurs mainly in the mitochondria, but there also exists an alternative synthesis route for CDP-diacylglycerol that takes place in the endoplasmic reticulum. This second route may supplement this pathway. All membrane-localized enzymes are coloured dark green in the image. First, dihydroxyacetone phosphate (or glycerone phosphate) from glycolysis is used by the cytosolic enzyme glycerol-3-phosphate dehydrogenase [NAD(+)] to synthesize sn-glycerol 3-phosphate. Second, the mitochondrial outer membrane enzyme glycerol-3-phosphate acyltransferase esterifies an acyl-group to the sn-1 position of sn-glycerol 3-phosphate to form 1-acyl-sn-glycerol 3-phosphate (lysophosphatidic acid or LPA). Third, the enzyme 1-acyl-sn-glycerol-3-phosphate acyltransferase converts LPA into phosphatidic acid (PA or 1,2-diacyl-sn-glycerol 3-phosphate) by esterifying an acyl-group to the sn-2 position of the glycerol backbone. PA is then transferred to the inner mitochondrial membrane to continue cardiolipin synthesis. Fourth, magnesium-dependent phosphatidate cytidylyltransferase catalyzes the conversion of PA into CDP-diacylglycerol. Fifth, CDP-diacylglycerol--glycerol-3-phosphate 3-phosphatidyltransferase synthesizes phosphatidylglycerophosphate (PGP). Sixth, phosphatidylglycerophosphatase and protein-tyrosine phosphatase dephosphorylates PGP to form phosphatidylglycerol (PG). Last, cardiolipin synthase catalyzes the synthesis of cardiolipin by transferring a phosphatidyl group from a second CDP-diacylglycerol to PG. It requires a divalent metal cation cofactor.

## Steps
1. NADH + Dihydroxyacetone phosphate + Hydrogen Ion => NAD + Glycerol 3-phosphate; enzyme: Glycerol-3-phosphate dehydrogenase [NAD(+)], cytoplasmic (GPD1)
2. Oleoyl-CoA + Glycerol 3-phosphate => Coenzyme A + LPA(18:1(9Z)/0:0); enzyme: Dihydroxyacetone phosphate acyltransferase (GNPAT)
3. LPA(18:1(9Z)/0:0) + Arachidonyl-CoA => PA(18:1(9Z)/20:4(5Z,8Z,11Z,14Z)) + Coenzyme A; enzyme: 1-acyl-sn-glycerol-3-phosphate acyltransferase delta (AGPAT4)
4. Transport: PA(18:1(9Z)/20:4(5Z,8Z,11Z,14Z)) [Mitochondrial Outer Membrane] => PA(18:1(9Z)/20:4(5Z,8Z,11Z,14Z)) [Mitochondrial Inner Membrane]
5. PA(18:1(9Z)/20:4(5Z,8Z,11Z,14Z)) + Cytidine triphosphate => CDP-DG(18:1(9Z)/20:4(5Z,8Z,11Z,14Z)) + Pyrophosphate; enzyme: Phosphatidate cytidylyltransferase 2 (CDS2); EC 2.7.7.41
6. CDP-DG(18:1(9Z)/20:4(5Z,8Z,11Z,14Z)) + Glycerol 3-phosphate => Cytidine monophosphate + PGP(18:1(9Z)/20:4(5Z,8Z,11Z,14Z)); enzyme: CDP-diacylglycerol--glycerol-3-phosphate 3-phosphatidyltransferase, mitochondrial (PGS1); EC 2.7.8.5
7. Water + PGP(18:1(9Z)/20:4(5Z,8Z,11Z,14Z)) => Phosphate + PG(18:1(9Z)/20:4(5Z,8Z,11Z,14Z)); enzyme: Protein tyrosine phosphatase, mitochondrial 1 (PTPMT1)
8. CDP-DG(22:6(4Z,7Z,10Z,13Z,16Z,19Z)/18:1(9Z)) + PG(18:1(9Z)/20:4(5Z,8Z,11Z,14Z)) => Cytidine monophosphate + CL(18:1(9Z)/20:4(5Z,8Z,11Z,14Z)/22:6(4Z,7Z,10Z,13Z,16Z,19Z)/18:1(9Z)); enzyme: CRLS1 protein (CRLS1)

## Linked pathways
Glycolysis via Dihydroxyacetone phosphate

## Proteins
Glycerol-3-phosphate dehydrogenase [NAD(+)], cytoplasmic (GPD1, Q5EA88); Phosphatidate cytidylyltransferase 2 (CDS2, A0JNC1); Dihydroxyacetone phosphate acyltransferase (GNPAT, A4IF87); CDP-diacylglycerol--glycerol-3-phosphate 3-phosphatidyltransferase, mitochondrial (PGS1, Q2KJ28); CRLS1 protein (CRLS1, A5PJS7); Protein tyrosine phosphatase, mitochondrial 1 (PTPMT1, Q2NKZ7); 1-acyl-sn-glycerol-3-phosphate acyltransferase delta (AGPAT4, Q5E9R2)

## Metabolites
Arachidonyl-CoA; CDP-DG(18:1(9Z)/20:4(5Z,8Z,11Z,14Z)); CDP-DG(22:6(4Z,7Z,10Z,13Z,16Z,19Z)/18:1(9Z)); CL(18:1(9Z)/20:4(5Z,8Z,11Z,14Z)/22:6(4Z,7Z,10Z,13Z,16Z,19Z)/18:1(9Z)); Coenzyme A; Cytidine monophosphate; Cytidine triphosphate; Dihydroxyacetone phosphate; Glycerol 3-phosphate; Hydrogen Ion; LPA(18:1(9Z)/0:0); NAD; NADH; Oleoyl-CoA; PA(18:1(9Z)/20:4(5Z,8Z,11Z,14Z)); PG(18:1(9Z)/20:4(5Z,8Z,11Z,14Z)); PGP(18:1(9Z)/20:4(5Z,8Z,11Z,14Z)); Phosphate; Pyrophosphate; Water

## References
PMID 22409430